One subsystem of Path2Models BMID000000142773, a genome-scale metabolic model of Nostoc sp. PCC 7107: 5 reactions and 5 genes.
The model assigns no subsystems; reactions are grouped by the KEGG pathway of their KEGG reaction, so a group may be only a fragment of its pathway. Arrows are two-way because the pipeline did not curate directions.

reaction | equation | compartment | EC | gene rule | PMID
L-Phenylalanine:2-oxoglutarate aminotransferase | 2-oxoglutarate + L-phenylalanine <=> keto-phenylpyruvate + L-glutamate | intracellular | 2.6.1.1, 2.6.1.24, 2.6.1.42, 2.6.1.5, 2.6.1.57, 2.6.1.58, 2.6.1.60, 2.6.1.7, 2.6.1.9 | Nos7107_1978 or Nos7107_3847 or Nos7107_1193 | -
L-phenylalanine:pyruvate aminotransferase | pyruvate + L-phenylalanine <=> keto-phenylpyruvate + L-alanine zwitterion | intracellular | 2.6.1.58 | Nos7107_1193 or Nos7107_1978 or Nos7107_3847 | -
pseudotropine:NADP+ 3-oxidoreductase | H(+) + tropiniumone + NADPH <=> pseudotropinium + NADP(+) | intracellular | 1.1.1.206, 1.1.1.236 | Nos7107_3191 | -
primary-amine oxidase | H(+) + NH4(+) + 1-methylpyrrolinium + hydrogen peroxide <=> H(+) + N-methylputrescinium(2+) + dioxygen | intracellular | 1.4.3.21, 1.4.3.6 | Nos7107_2452 | -
primary-amine oxidase | H(+) + H2O + dioxygen + cadaverine <=> H(+) + NH4(+) + hydrogen peroxide + 5-aminopentanal | intracellular | 1.4.3.21 | Nos7107_2452 | -

Genes: Nos7107_1978, Nos7107_3847, Nos7107_1193, Nos7107_2452, Nos7107_3191

Subsystem: Tropane, piperidine and pyridine alkaloid biosynthesis